One subsystem of AGORA 1.03 Lactobacillus reuteri F275, JCM 1112, a genome-scale metabolic model of Lactobacillus reuteri F275, JCM 1112: 25 reactions and 15 genes.

1. Carbamoyl-Phosphate Synthase (Glutamine-Hydrolysing), EC 6.3.5.5
   2 ATP + L-glutamine + Water + Bicarbonate => 2 ADP + Carbamoyl phosphate + L-glutamate(1-) + 2 proton + hydrogenphosphate  (cytosol)
   Genes: (557433.3.peg.86 and 557433.3.peg.87) or (557433.3.peg.945 and 557433.3.peg.946)

2. aspartate carbamoyltransferase, EC 2.1.3.2
   L-aspartate(1-) + Carbamoyl phosphate => N-Carbamoyl-L-aspartate + proton + hydrogenphosphate  (cytosol)
   Genes: 557433.3.peg.126

3. Dihydroorotase, EC 3.5.2.3
   (S)-dihydroorotate + Water <=> N-Carbamoyl-L-aspartate + proton  (cytosol)
   Genes: 557433.3.peg.127

4. CTP Synthase (Glutamine), EC 6.3.4.2
   ATP + L-glutamine + Water + UTP => ADP + CTP + L-glutamate(1-) + 2 proton + hydrogenphosphate  (cytosol)
   Genes: 557433.3.peg.236

5. dihydoorotic acid dehydrogenase (quinone8)
   (S)-dihydroorotate + Ubiquinone-8 => Orotate + Ubiquinol-8  (cytosol)
   Genes: 557433.3.peg.128

6. Orotidine-5-phosphate pyrophosphate phosphoribosyltransferase
   Orotate + 5-Phospho-alpha-D-ribose 1-diphosphate => Orotidine 5-phosphate + Diphosphate  (cytosol)
   Genes: 557433.3.peg.130

7. Orotidine-5-Phosphate Decarboxylase, EC 4.1.1.23
   proton + Orotidine 5-phosphate => carbon dioxide + UMP  (cytosol)
   Genes: 557433.3.peg.129

8. dihydroorotic acid (menaquinone-8)
   (S)-dihydroorotate + Menaquinone 8 => Menaquinol 8 + Orotate  (cytosol)
   Genes: 557433.3.peg.128

9. Fumarate dependent DHORD, EC 1.3.98.1
   (S)-dihydroorotate + Fumarate => Orotate + Succinate  (cytosol)

10. (S)-Dihydroorotateoxygen oxidoreductase, EC 1.3.99.11
   (S)-dihydroorotate + O2 => Hydrogen peroxide + Orotate  (cytosol)
   Genes: 557433.3.peg.128

11. Uridine Kinase (ATP:Uridine), EC 2.7.1.213, 2.7.1.48
   ATP + Uridine => ADP + proton + UMP  (cytosol)
   Genes: 557433.3.peg.1264

12. cytidine kinase (dCTP:Cytidine)
   Cytidine + dCTP => CMP + dCDP + proton  (cytosol)
   Genes: 557433.3.peg.1264

13. cytidine kinase (dUTP:Cytidine)
   Cytidine + dUTP => CMP + dUDP + proton  (cytosol)
   Genes: 557433.3.peg.1264

14. cytidine kinase (dATP:Cytidine)
   Cytidine + dATP => CMP + dADP + proton  (cytosol)
   Genes: 557433.3.peg.1264

15. cytidine kinase (dGTP:Cytidine)
   Cytidine + dGTP => CMP + dGDP + proton  (cytosol)
   Genes: 557433.3.peg.1264

16. cytidine kinase (dTTP:Cytidine)
   Cytidine + dTTP => CMP + dTDP + proton  (cytosol)
   Genes: 557433.3.peg.1264

17. uridine kinase (GTP:Uridine), EC 2.7.1.48
   GTP + Uridine => GDP + proton + UMP  (cytosol)
   Genes: 557433.3.peg.1264

18. Urik3, EC 2.7.1.48
   ITP(3-) + Uridine => proton + IDP(3-) + UMP  (cytosol)
   Genes: 557433.3.peg.1264

19. uridine kinase (UTP:Uridine)
   Uridine + UTP => proton + UDP + UMP  (cytosol)
   Genes: 557433.3.peg.1264

20. uridine kinase (dCTP:Uridine)
   dCTP + Uridine => dCDP + proton + UMP  (cytosol)
   Genes: 557433.3.peg.1264

21. uridine kinase (dUTP:Uridine)
   dUTP + Uridine => dUDP + proton + UMP  (cytosol)
   Genes: 557433.3.peg.1264

22. uridine kinase (dATP:Uridine)
   dATP + Uridine => dADP + proton + UMP  (cytosol)
   Genes: 557433.3.peg.1264

23. uridine kinase (dGTP:Uridine)
   dGTP + Uridine => dGDP + proton + UMP  (cytosol)
   Genes: 557433.3.peg.1264

24. uridine kinase (dTTP:Uridine)
   dTTP + Uridine => dTDP + proton + UMP  (cytosol)
   Genes: 557433.3.peg.1264

25. yUMP synthetase
   alpha-D-Ribose 5-phosphate + uracil <=> Water + Pseudouridine 5-phosphate  (cytosol)
   Genes: (557433.3.peg.1505 and 557433.3.peg.718) or (557433.3.peg.777 and 557433.3.peg.944)

Genes: 557433.3.peg.126, 557433.3.peg.86, 557433.3.peg.87, 557433.3.peg.945, 557433.3.peg.946, 557433.3.peg.236, 557433.3.peg.128, 557433.3.peg.127, 557433.3.peg.129, 557433.3.peg.130, 557433.3.peg.1264, 557433.3.peg.1505, 557433.3.peg.718, 557433.3.peg.777, 557433.3.peg.944

Subsystem: Pyrimidine synthesis